A KEGG organism pathway
Organism: Amycolatopsis sp. DSM 110486 (Prokaryotes > Bacteria > Actinomycetota > Amycolatopsis)
Projected from a reference pathway through KEGG orthologs, so not all of it need apply to this organism.
Only part of this genome's gene assignments is listed here.

Reaction sequence 1:
1. Octanoyl-[acp] => [Lipoyl-carrier protein E2]-N6-octanoyl-L-lysine. Octanoyl-[acp] + Lipoyl-carrier protein E2 <=> [Lipoyl-carrier protein E2]-N6-octanoyl-L-lysine + Acyl-carrier protein (R12427, EC 2.3.1.181). Catalysed by lipoyl(octanoyl) transferase: lipB (K1T34_28935).
2. [Lipoyl-carrier protein E2]-N6-octanoyl-L-lysine => Enzyme N6-(dihydrolipoyl)lysine. [Lipoyl-carrier protein E2]-N6-octanoyl-L-lysine + [Fe-S] cluster scaffold protein carrying a [4Fe-4S]2+ cluster + 2 S-Adenosyl-L-methionine + 2 Reduced [2Fe-2S] ferredoxin + 8 H+ <=> Enzyme N6-(dihydrolipoyl)lysine + [Fe-S] cluster scaffold protein + 2 Hydrogen sulfide + 4 Fe2+ + 2 L-Methionine + 2 5'-Deoxyadenosine + 2 Oxidized [2Fe-2S] ferredoxin (R12423, EC 2.8.1.8). Catalysed by lipoyl synthase: lipA (K1T34_27540), lipA (K1T34_28910).
3. From the substrate of step 1: Octanoyl-[acp] => [Glycine cleavage system H]-N6-octanoyl-L-lysine. Octanoyl-[acp] + Glycine cleavage system H <=> [Glycine cleavage system H]-N6-octanoyl-L-lysine + Acyl-carrier protein (R12428, EC 2.3.1.181). Catalysed by lipoyl(octanoyl) transferase: lipB.
4. [Glycine cleavage system H]-N6-octanoyl-L-lysine => Dihydrolipoylprotein. [Glycine cleavage system H]-N6-octanoyl-L-lysine + [Fe-S] cluster scaffold protein carrying a [4Fe-4S]2+ cluster + 2 S-Adenosyl-L-methionine + 2 Reduced [2Fe-2S] ferredoxin + 8 H+ <=> Dihydrolipoylprotein + [Fe-S] cluster scaffold protein + 2 Hydrogen sulfide + 4 Fe2+ + 2 L-Methionine + 2 5'-Deoxyadenosine + 2 Oxidized [2Fe-2S] ferredoxin (R12424, EC 2.8.1.8). Catalysed by lipoyl synthase: lipA.

Reaction sequence 2 (genes listed for only part of it):
1. Pantothenate => D-4'-Phosphopantothenate. ATP + Pantothenate <=> ADP + D-4'-Phosphopantothenate (R03018, EC 2.7.1.33). Catalysed by type I pantothenate kinase: coaA (K1T34_18965).
2. D-4'-Phosphopantothenate => (R)-4'-Phosphopantothenoyl-L-cysteine. Reaction R04230 or R04231.
3. (R)-4'-Phosphopantothenoyl-L-cysteine => Pantetheine 4'-phosphate. Reaction R03269.
4. Pantetheine 4'-phosphate => Dephospho-CoA. ATP + Pantetheine 4'-phosphate <=> Diphosphate + Dephospho-CoA (R03035, EC 2.7.7.3). Catalysed by pantetheine-phosphate adenylyltransferase: coaD (K1T34_27430).
5. Dephospho-CoA => CoA. ATP + Dephospho-CoA <=> ADP + CoA (R00130, EC 2.7.1.24). Catalysed by dephospho-CoA kinase: coaE (K1T34_51475).

Reaction sequence 3 (genes listed for only part of it):
1. IMP => N6-(1,2-Dicarboxyethyl)-AMP. Reaction R01135.
2. N6-(1,2-Dicarboxyethyl)-AMP => AMP. N6-(1,2-Dicarboxyethyl)-AMP <=> Fumarate + AMP (R01083, EC 4.3.2.2). Catalysed by adenylosuccinate lyase: purB (K1T34_16410).
3. AMP => ADP. Reaction R00127 or R00333.
4. ADP => ATP. ATP + NDP <=> ADP + Nucleoside triphosphate (R00331, EC 2.7.4.6). Catalysed by nucleoside-diphosphate kinase: ndk (K1T34_03660).

Reaction sequence 4 (genes listed for only part of it):
1. L-Glutamyl-tRNA(Glu) => (S)-4-Amino-5-oxopentanoate. Reaction R04109.
2. (S)-4-Amino-5-oxopentanoate => 5-Aminolevulinate. Reaction R02272.
3. 5-Aminolevulinate => Porphobilinogen. 2 5-Aminolevulinate <=> Porphobilinogen + 2 H2O (R00036, EC 4.2.1.24). Catalysed by porphobilinogen synthase: hemB (K1T34_21115).
4. Porphobilinogen => Hydroxymethylbilane. 4 Porphobilinogen + H2O <=> Hydroxymethylbilane + 4 Ammonia (R00084, EC 2.5.1.61). Catalysed by hydroxymethylbilane synthase: hemC (K1T34_21105).
5. Hydroxymethylbilane => Uroporphyrinogen III. Reaction R03165.
6. Uroporphyrinogen III => Precorrin 2. 2 S-Adenosyl-L-methionine + Uroporphyrinogen III <=> 2 S-Adenosyl-L-homocysteine + Precorrin 2 (R03194, EC 2.1.1.107). Catalysed by uroporphyrin-III C-methyltransferase / precorrin-2 dehydrogenase / sirohydrochlorin ferrochelatase: cobA (K1T34_45720).
7. Precorrin 2 => Sirohydrochlorin. Precorrin 2 + NAD+ <=> Sirohydrochlorin + NADH + H+ (R03947, EC 1.3.1.76). Catalysed by uroporphyrin-III C-methyltransferase / precorrin-2 dehydrogenase / sirohydrochlorin ferrochelatase: cobA.
8. Sirohydrochlorin => Siroheme. Siroheme + 2 H+ <=> Fe2+ + Sirohydrochlorin (R02864, EC 4.99.1.4). Catalysed by uroporphyrin-III C-methyltransferase / precorrin-2 dehydrogenase / sirohydrochlorin ferrochelatase: cobA.

Reaction sequence 5 (genes listed for only part of it):
1. L-Aspartate => Iminoaspartate. Reaction R00481 or R07410 or R07407.
2. Iminoaspartate => Quinolinate. Quinolinate + 2 H2O + Orthophosphate <=> Iminoaspartate + Glycerone phosphate (R04292, EC 2.5.1.72). Catalysed by quinolinate synthase: nadA (K1T34_29180).
3. Quinolinate => Nicotinate D-ribonucleotide. Nicotinate D-ribonucleotide + Diphosphate + CO2 <=> Quinolinate + 5-Phospho-alpha-D-ribose 1-diphosphate (R03348, EC 2.4.2.19). Catalysed by nicotinate-nucleotide pyrophosphorylase (carboxylating): nadC (K1T34_29190).
4. Nicotinate D-ribonucleotide => Deamino-NAD+. ATP + Nicotinate D-ribonucleotide <=> Diphosphate + Deamino-NAD+ (R03005, EC 2.7.7.18). Catalysed by nicotinate-nucleotide adenylyltransferase: nadD (K1T34_03530).
5. Deamino-NAD+ => NAD+. ATP + Deamino-NAD+ + Ammonia <=> AMP + Diphosphate + NAD+ (R00189, EC 6.3.1.5). Catalysed by NAD+ synthase: nadE (K1T34_42830).

Reaction sequence 6 (genes listed for only part of it):
1. Glycine => 5-Aminolevulinate. Reaction R00830.
2. 5-Aminolevulinate => Porphobilinogen. Reaction R00036 (hemB), as in step 3 of reaction sequence 4.
3. Porphobilinogen => Hydroxymethylbilane. Reaction R00084 (hemC), as in step 4 of reaction sequence 4.
4. Hydroxymethylbilane => Uroporphyrinogen III. Reaction R03165.
5. Uroporphyrinogen III => Coproporphyrinogen III. Uroporphyrinogen III <=> Coproporphyrinogen III + 4 CO2 (R03197, EC 4.1.1.37). Catalysed by uroporphyrinogen decarboxylase: hemE (K1T34_31415).
6. Coproporphyrinogen III => Protoporphyrinogen IX. Reaction R03220.
7. Protoporphyrinogen IX => Protoporphyrin. Protoporphyrinogen IX + 3 Oxygen <=> Protoporphyrin + 3 Hydrogen peroxide (R03222, EC 1.3.3.4). Catalysed by protoporphyrinogen/coproporphyrinogen III oxidase: hemG (K1T34_31420).
8. Protoporphyrin => Heme. Reaction R00310.

Reaction sequence 7 (genes listed for only part of it):
1. UMP <=> UDP. ATP + UMP <=> ADP + UDP (R00158, EC 2.7.4.22). Catalysed by uridylate kinase: pyrH (K1T34_28300).
2. UDP <=> UTP. ATP + UDP <=> ADP + UTP (R00156, EC 2.7.4.6). Catalysed by nucleoside-diphosphate kinase: ndk.
3. UTP => CTP. Reaction R00571 or R00573.
4. CTP <=> CDP. ATP + CDP <=> ADP + CTP (R00570, EC 2.7.4.6). Catalysed by nucleoside-diphosphate kinase: ndk.

Reaction sequence 8 (genes listed for only part of it):
1. 3-Methyl-2-oxobutanoic acid => 2-Dehydropantoate. 5,10-Methylenetetrahydrofolate + 3-Methyl-2-oxobutanoic acid + H2O <=> Tetrahydrofolate + 2-Dehydropantoate (R01226, EC 2.1.2.11). Catalysed by 3-methyl-2-oxobutanoate hydroxymethyltransferase: K1T34_02395.
2. 2-Dehydropantoate => (R)-Pantoate. Reaction R02472.
3. New starting compound: Spermine => 3-Aminopropanal. Reaction R09076.
4. 3-Aminopropanal => beta-Alanine. 3-Aminopropanal + NAD+ + H2O <=> beta-Alanine + NADH + H+ (R00904, EC 1.2.1.3). Catalysed by aldehyde dehydrogenase (NAD+): K1T34_16330, K1T34_22910, K1T34_25605, K1T34_38145.
5. (R)-Pantoate + beta-Alanine => Pantothenate. ATP + (R)-Pantoate + beta-Alanine <=> AMP + Diphosphate + Pantothenate (R02473, EC 6.3.2.1). Catalysed by pantoate--beta-alanine ligase: panC (K1T34_14610).

Reaction sequence 9 (genes listed for only part of it):
1. Glycine + NAD+ => ADP-5-ethyl-4-methylthiazole-2-carboxylate. Reaction R12026.
2. ADP-5-ethyl-4-methylthiazole-2-carboxylate => 2-(2-Carboxy-4-methylthiazol-5-yl)ethyl phosphate. Reaction R10711.
3. New starting compound: Aminoimidazole ribotide => 4-Amino-2-methyl-5-(phosphooxymethyl)pyrimidine. Aminoimidazole ribotide + S-Adenosyl-L-methionine <=> 4-Amino-2-methyl-5-(phosphooxymethyl)pyrimidine + 5'-Deoxyadenosine + L-Methionine + Formate + CO (R03472, EC 4.1.99.17). Catalysed by phosphomethylpyrimidine synthase: thiC (K1T34_13865).
4. 4-Amino-2-methyl-5-(phosphooxymethyl)pyrimidine => 4-Amino-5-hydroxymethyl-2-methylpyrimidine diphosphate. ATP + 4-Amino-2-methyl-5-(phosphooxymethyl)pyrimidine <=> ADP + 4-Amino-5-hydroxymethyl-2-methylpyrimidine diphosphate (R04509, EC 2.7.4.7). Catalysed by hydroxymethylpyrimidine/phosphomethylpyrimidine kinase: thiD (K1T34_13870), thiD (K1T34_13895).
5. 4-Amino-5-hydroxymethyl-2-methylpyrimidine diphosphate + 2-(2-Carboxy-4-methylthiazol-5-yl)ethyl phosphate => Thiamin monophosphate. 4-Amino-5-hydroxymethyl-2-methylpyrimidine diphosphate + 2-(2-Carboxy-4-methylthiazol-5-yl)ethyl phosphate <=> Thiamin monophosphate + Diphosphate + CO2 (R10712, EC 2.5.1.3). Catalysed by thiamine-phosphate pyrophosphorylase: thiE (K1T34_13930).
6. Thiamin monophosphate => Thiamin diphosphate. Reaction R00617.

Further reactions:
* Cobalt-dihydro-precorrin 6 => Cobalt-precorrin 7. Cobalt-dihydro-precorrin 6 + S-Adenosyl-L-methionine <=> Cobalt-precorrin 7 + S-Adenosyl-L-homocysteine + CO2 (R07774, EC 2.1.1.196). Catalysed by precorrin-6B C5,15-methyltransferase / cobalt-precorrin-6B C5,C15-methyltransferase: cbiE (K1T34_05270).
* Cobalt-precorrin 7 => Cobalt-precorrin 8. Cobalt-precorrin 7 + S-Adenosyl-L-methionine <=> Cobalt-precorrin 8 + S-Adenosyl-L-homocysteine (R07775, EC 2.1.1.289). Catalysed by precorrin-6B C5,15-methyltransferase / cobalt-precorrin-6B C5,C15-methyltransferase: cbiE.
* Isochorismate => 2-Succinyl-5-enolpyruvyl-6-hydroxy-3-cyclohexene-1-carboxylate. Isochorismate + 2-Oxoglutarate <=> 2-Succinyl-5-enolpyruvyl-6-hydroxy-3-cyclohexene-1-carboxylate + CO2 (R08165, EC 2.2.1.9). Catalysed by 2-succinyl-5-enolpyruvyl-6-hydroxy-3-cyclohexene-1-carboxylate synthase: menD (K1T34_21255).
* 2-Succinylbenzoate => 2-Succinylbenzoyl-CoA. ATP + 2-Succinylbenzoate + CoA <=> AMP + Diphosphate + 2-Succinylbenzoyl-CoA (R04030, EC 6.2.1.26). Catalysed by o-succinylbenzoate---CoA ligase: menE (K1T34_21245).
* Precorrin 5 => Precorrin 6X. Precorrin 6X + Acetate + S-Adenosyl-L-homocysteine <=> Precorrin 5 + S-Adenosyl-L-methionine + H2O (R05219, EC 2.1.1.152). Catalysed by precorrin-6A synthase: cobF (K1T34_04550).
* Precorrin 6Y => Precorrin 8X. 2 S-Adenosyl-L-methionine + Precorrin 6Y <=> 2 S-Adenosyl-L-homocysteine + Precorrin 8X + CO2 (R05149, EC 2.1.1.132). Catalysed by precorrin-6B C5,15-methyltransferase / cobalt-precorrin-6B C5,C15-methyltransferase: cbiE.
* Hydrogenobyrinate a,c diamide => Cob(II)yrinate a,c diamide. Hydrogenobyrinate a,c diamide + Cobalt ion + ATP + H2O <=> Cob(II)yrinate a,c diamide + Orthophosphate + ADP + H+ (R05227, EC 6.6.1.2). Catalysed by cobaltochelatase CobN: cobN (K1T34_05350).
* 3-Ketoglutaryl-[acp] methyl ester => 3-Hydroxyglutaryl-[acp] methyl ester. 3-Ketoglutaryl-[acp] methyl ester + NADPH + H+ <=> 3-Hydroxyglutaryl-[acp] methyl ester + NADP+ (R10116, EC 1.1.1.100). Catalysed by 3-oxoacyl-[acyl-carrier protein] reductase: K1T34_00405, K1T34_04260, K1T34_08140, K1T34_16315, K1T34_25555.
* 3-Ketopimeloyl-[acp] methyl ester => 3-Hydroxypimeloyl-[acp] methyl ester. 3-Ketopimeloyl-[acp] methyl ester + NADPH + H+ <=> 3-Hydroxypimeloyl-[acp] methyl ester + NADP+ (R10120, EC 1.1.1.100). Catalysed by 3-oxoacyl-[acyl-carrier protein] reductase: K1T34_00405, K1T34_04260, K1T34_08140, K1T34_16315, K1T34_25555.
* GTP => 2,5-Diamino-6-(5-phospho-D-ribosylamino)pyrimidin-4(3H)-one. GTP + 4 H2O <=> Formate + 2,5-Diamino-6-(5-phospho-D-ribosylamino)pyrimidin-4(3H)-one + 2 Orthophosphate (R00425, EC 3.5.4.25). Catalysed by 3,4-dihydroxy 2-butanone 4-phosphate synthase / GTP cyclohydrolase II: K1T34_02025, K1T34_32085.
* D-Ribulose 5-phosphate => L-3,4-Dihydroxybutan-2-one 4-phosphate. D-Ribulose 5-phosphate <=> L-3,4-Dihydroxybutan-2-one 4-phosphate + Formate (R07281, EC 4.1.99.12). Catalysed by 3,4-dihydroxy 2-butanone 4-phosphate synthase / GTP cyclohydrolase II: K1T34_02025, K1T34_32085.
* 5-Amino-6-(1-D-ribitylamino)uracil + L-3,4-Dihydroxybutan-2-one 4-phosphate => 6,7-Dimethyl-8-(D-ribityl)lumazine. 5-Amino-6-(1-D-ribitylamino)uracil + L-3,4-Dihydroxybutan-2-one 4-phosphate <=> 6,7-Dimethyl-8-(D-ribityl)lumazine + 2 H2O + Orthophosphate (R04457, EC 2.5.1.78). Catalysed by 6,7-dimethyl-8-ribityllumazine synthase: ribH (K1T34_32090).
* Cob(II)yrinate a,c diamide => Adenosyl cobyrinate a,c diamide. 2 ATP + 2 Cob(II)yrinate a,c diamide + [Reduced NADPH---hemoprotein reductase] <=> 2 Triphosphate + 2 Adenosyl cobyrinate a,c diamide + [Oxidized NADPH---hemoprotein reductase] (R12184, EC 2.5.1.17). Catalysed by cob(I)alamin adenosyltransferase: cobO (K1T34_05260).
* Dimethylbenzimidazole => N1-(5-Phospho-alpha-D-ribosyl)-5,6-dimethylbenzimidazole. Nicotinate D-ribonucleotide + Dimethylbenzimidazole <=> Nicotinate + N1-(5-Phospho-alpha-D-ribosyl)-5,6-dimethylbenzimidazole + H+ (R04148, EC 2.4.2.21). Catalysed by nicotinate-nucleotide--dimethylbenzimidazole phosphoribosyltransferase: cobT (K1T34_05230), cobT (K1T34_28995).
* Coproporphyrinogen III => Coproporphyrin III. Coproporphyrinogen III + 3 Oxygen <=> Coproporphyrin III + 3 Hydrogen peroxide (R04178, EC 1.3.3.15). Catalysed by protoporphyrinogen/coproporphyrinogen III oxidase: hemG.
* 3-Hydroxy-L-kynurenine => 3-Hydroxyanthranilate. 3-Hydroxy-L-kynurenine + H2O <=> 3-Hydroxyanthranilate + L-Alanine (R02668, EC 3.7.1.3). Catalysed by kynureninase: kynU (K1T34_08295).
* Glycine => Iminoglycine. Glycine + Oxygen <=> Iminoglycine + Hydrogen peroxide (R07463, EC 1.4.3.19). Catalysed by glycine oxidase: thiO (K1T34_13925).
* 7,8-Dihydroneopterin => 6-(Hydroxymethyl)-7,8-dihydropterin. 7,8-Dihydroneopterin <=> Glycolaldehyde + 6-(Hydroxymethyl)-7,8-dihydropterin (R03504, EC 4.1.2.25). Catalysed by 7,8-dihydroneopterin aldolase/epimerase/oxygenase: folB (K1T34_14645).
* 6-(Hydroxymethyl)-7,8-dihydropterin => Dihydropteroate. 6-(Hydroxymethyl)-7,8-dihydropterin + 4-Aminobenzoate <=> Dihydropteroate + H2O (R03066, EC 2.5.1.15). Catalysed by dihydropteroate synthase: folP (K1T34_14650), folP (K1T34_48040).
* 6-Hydroxymethyl-7,8-dihydropterin diphosphate => Dihydropteroate. 6-Hydroxymethyl-7,8-dihydropterin diphosphate + 4-Aminobenzoate <=> Diphosphate + Dihydropteroate (R03067, EC 2.5.1.15). Catalysed by dihydropteroate synthase: folP.
* L-Gulonate => L-Gulono-1,4-lactone. L-Gulono-1,4-lactone + H2O <=> L-Gulonate (R02933, EC 3.1.1.17). Catalysed by gluconolactonase: K1T34_52205.
* 2-Oxo-3-hydroxy-4-phosphobutanoate <=> O-Phospho-4-hydroxy-L-threonine. O-Phospho-4-hydroxy-L-threonine + 2-Oxoglutarate <=> 2-Oxo-3-hydroxy-4-phosphobutanoate + L-Glutamate (R05085, EC 2.6.1.52). Catalysed by phosphoserine aminotransferase: serC (K1T34_13365).
* Thiamin monophosphate => Thiamine. Thiamin monophosphate + H2O <=> Thiamine + Orthophosphate (R02135, EC 3.1.3.1). Catalysed by alkaline phosphatase: phoA (K1T34_32070).
* L-Glutamine => Carbamoyl phosphate. 2 ATP + L-Glutamine + HCO3- + H2O <=> 2 ADP + Orthophosphate + L-Glutamate + Carbamoyl phosphate (R00575, EC 6.3.5.5). Catalysed by carbamoyl-phosphate synthase large subunit: carB (K1T34_31975); carbamoyl-phosphate synthase small subunit: carA (K1T34_31970).
* Carbamoyl phosphate => N-Carbamoyl-L-aspartate. Carbamoyl phosphate + L-Aspartate <=> Orthophosphate + N-Carbamoyl-L-aspartate (R01397, EC 2.1.3.2). Catalysed by aspartate carbamoyltransferase catalytic subunit: K1T34_31955.
* Orotate + 5-Phospho-alpha-D-ribose 1-diphosphate => Orotidine 5'-phosphate. Orotidine 5'-phosphate + Diphosphate <=> Orotate + 5-Phospho-alpha-D-ribose 1-diphosphate (R01870, EC 2.4.2.10). Catalysed by orotate phosphoribosyltransferase: pyrE (K1T34_17125).
* Orotidine 5'-phosphate => UMP. Orotidine 5'-phosphate <=> UMP + CO2 (R00965, EC 4.1.1.23). Catalysed by orotidine-5'-phosphate decarboxylase: pyrF (K1T34_31980).
* (2S)-2-Phospholactate => (2S)-Lactyl-2-diphospho-5'-guanosine. (2S)-2-Phospholactate + GTP <=> (2S)-Lactyl-2-diphospho-5'-guanosine + Diphosphate (R09397, EC 2.7.7.68). Catalysed by 2-phospho-L-lactate/phosphoenolpyruvate guanylyltransferase: cofC (K1T34_27225).
* (2S)-Lactyl-2-diphospho-5'-guanosine + 7,8-Didemethyl-8-hydroxy-5-deazariboflavin => Coenzyme F420-0. 7,8-Didemethyl-8-hydroxy-5-deazariboflavin + (2S)-Lactyl-2-diphospho-5'-guanosine <=> Coenzyme F420-0 + GMP (R09398, EC 2.7.8.28). Catalysed by LPPG:FO 2-phospho-L-lactate transferase: cofD (K1T34_23645).
* 7,8-Diaminononanoate => Dethiobiotin. ATP + 7,8-Diaminononanoate + CO2 <=> ADP + Orthophosphate + Dethiobiotin (R03182, EC 6.3.3.3). Catalysed by dethiobiotin synthetase: bioD (K1T34_29150).
* Dethiobiotin => Biotin. Dethiobiotin + Sulfur donor + 2 S-Adenosyl-L-methionine + 2 e- + 2 H+ <=> Biotin + 2 L-Methionine + 2 5'-Deoxyadenosine (R01078, EC 2.8.1.6). Catalysed by biotin synthase: bioB (K1T34_29155).
* GTP => (8S)-3',8-Cyclo-7,8-dihydroguanosine 5'-triphosphate. GTP + S-Adenosyl-L-methionine + Reduced acceptor <=> (8S)-3',8-Cyclo-7,8-dihydroguanosine 5'-triphosphate + 5'-Deoxyadenosine + L-Methionine + Acceptor (R09394, EC 4.1.99.22). Catalysed by GTP 3',8-cyclase: moaA (K1T34_13565).
* (8S)-3',8-Cyclo-7,8-dihydroguanosine 5'-triphosphate => Precursor Z. (8S)-3',8-Cyclo-7,8-dihydroguanosine 5'-triphosphate + H2O <=> Precursor Z + Diphosphate (R11372, EC 4.6.1.17). Catalysed by cyclic pyranopterin monophosphate synthase: moaC (K1T34_13585).
* 8-Amino-7-(carboxyamino)nonanoate => Dethiobiotin. 8-Amino-7-(carboxyamino)nonanoate + ATP <=> Dethiobiotin + ADP + Orthophosphate (R12934, EC 6.3.3.3). Catalysed by dethiobiotin synthetase: bioD.
* Tetrahydrofolate => 5,10-Methylenetetrahydrofolate. 5,10-Methylenetetrahydrofolate + Glycine + H2O <=> Tetrahydrofolate + L-Serine (R00945, EC 2.1.2.1). Catalysed by glycine hydroxymethyltransferase: K1T34_43885.
* D-Ribose 5-phosphate + D-Glyceraldehyde 3-phosphate + L-Glutamine => Pyridoxal phosphate. D-Ribose 5-phosphate + D-Glyceraldehyde 3-phosphate + L-Glutamine <=> Pyridoxal phosphate + L-Glutamate + 3 H2O + Orthophosphate (R10089, EC 4.3.3.6). Catalysed by pyridoxal 5'-phosphate synthase pdxS subunit: pdxS (K1T34_47460); pyridoxal 5'-phosphate synthase pdxT subunit: pdxT (K1T34_47455).
* 7,8-Dihydroneopterin 3'-triphosphate => 7,8-Dihydroneopterin. 7,8-Dihydroneopterin 3'-triphosphate + 3 H2O <=> 7,8-Dihydroneopterin + 3 Orthophosphate (R04620, EC 3.1.3.1). Catalysed by alkaline phosphatase: phoA; alkaline phosphatase D: K1T34_40330.
* Phylloquinone => Phylloquinol. Phylloquinone + NADH + H+ <=> Phylloquinol + NAD+ (R03816, EC 1.6.5.2). Catalysed by NAD(P)H dehydrogenase (quinone): wrbA (K1T34_00120), wrbA (K1T34_00730), wrbA (K1T34_06650), wrbA (K1T34_25715).
* GTP => 7,8-Dihydroneopterin 3'-triphosphate. GTP + H2O <=> 7,8-Dihydroneopterin 3'-triphosphate + Formate (R00424, EC 3.5.4.16). Catalysed by GTP cyclohydrolase IA: folE (K1T34_14655), folE (K1T34_30565).
* 4-Methyl-5-(2-phosphooxyethyl)thiazole + 4-Amino-5-hydroxymethyl-2-methylpyrimidine diphosphate => Thiamin monophosphate. 4-Amino-5-hydroxymethyl-2-methylpyrimidine diphosphate + 4-Methyl-5-(2-phosphooxyethyl)thiazole <=> Diphosphate + Thiamin monophosphate (R03223, EC 2.5.1.3). Catalysed by thiamine-phosphate pyrophosphorylase: thiE.
* Menaquinone => Menaquinol. Menaquinone + H+ + NADH <=> Menaquinol + NAD+ (R02964, EC 1.6.5.2). Catalysed by NAD(P)H dehydrogenase (quinone): wrbA.
* 4-Amino-5-hydroxymethyl-2-methylpyrimidine => 4-Amino-2-methyl-5-(phosphooxymethyl)pyrimidine. ATP + 4-Amino-5-hydroxymethyl-2-methylpyrimidine <=> ADP + 4-Amino-2-methyl-5-(phosphooxymethyl)pyrimidine (R03471, EC 2.7.1.49). Catalysed by hydroxymethylpyrimidine/phosphomethylpyrimidine kinase: thiD.
* Enzyme N6-(dihydrolipoyl)lysine <=> Enzyme N6-(lipoyl)lysine. Enzyme N6-(dihydrolipoyl)lysine + NAD+ <=> Enzyme N6-(lipoyl)lysine + NADH + H+ (R07618, EC 1.8.1.4). Catalysed by dihydrolipoyl dehydrogenase: lpdA (K1T34_04730), lpdA (K1T34_28955).
* L-Methionine => S-Adenosyl-L-methionine. Orthophosphate + Diphosphate + S-Adenosyl-L-methionine <=> ATP + L-Methionine + H2O (R00177, EC 2.5.1.6). Catalysed by S-adenosylmethionine synthetase: metK (K1T34_32005).
* Cob(I)alamin => Cobamide coenzyme. ATP + Cob(I)alamin <=> Triphosphate + Cobamide coenzyme (R01492, EC 2.5.1.17). Catalysed by cob(I)alamin adenosyltransferase: cobO.

Other genes on the map:
* folK (K1T34_14640): 2-amino-4-hydroxy-6-hydroxymethyldihydropteridine diphosphokinase [K00950; EC 2.7.6.3]

The pathway described above: Biosynthesis of cofactors - Amycolatopsis sp. DSM 110486
KEGG pathway amyd01240
Class: Pathway map

Modules complete in this genome:
* Adenine ribonucleotide biosynthesis, IMP => ADP,ATP (M00049)
* Pantothenate biosynthesis, valine/L-aspartate => pantothenate (M00119)
* Coenzyme A biosynthesis, pantothenate => CoA (M00120)
* Cobalamin biosynthesis, cobyrinate a,c-diamide => cobalamin (M00122)
* Biotin biosynthesis, pimeloyl-ACP/CoA => biotin (M00123)
* Lipoic acid biosynthesis, plants and bacteria, octanoyl-ACP => dihydrolipoyl-E2/H (M00881)
* Pyridoxal phosphate biosynthesis, R5P + glyceraldehyde-3P + glutamine => pyridoxal-P (M00916)
